A KEGG organism pathway
Organism: Weissella ceti WS105 (Prokaryotes > Bacteria > Bacilli > Weissella)
Genes are placed on KEGG's reference pathway by orthology. The organism may not use every step.

## Reactions
- L-Homoserine => O-Phospho-L-homoserine. ATP + L-Homoserine <=> ADP + O-Phospho-L-homoserine (R01771, EC 2.7.1.39). Catalysed by homoserine kinase: WS105_0906.
- Glycine <=> L-Serine. 5,10-Methylenetetrahydrofolate + Glycine + H2O <=> Tetrahydrofolate + L-Serine (R00945, EC 2.1.2.1). Catalysed by glycine hydroxymethyltransferase: WS105_1203.
- Dihydrolipoylprotein => Lipoylprotein. Dihydrolipoylprotein + NAD+ <=> Lipoylprotein + NADH + H+ (R03815, EC 1.8.1.4). Catalysed by dihydrolipoyl dehydrogenase: WS105_0717.
- 2-Phospho-D-glycerate <=> 3-Phospho-D-glycerate (R01518, EC 5.4.2.11). Catalysed by 2,3-bisphosphoglycerate-dependent phosphoglycerate mutase: WS105_0096.

The pathway described above: Glycine, serine and threonine metabolism - Weissella ceti WS105
KEGG pathway wci00260
Class: Metabolism > Amino acid metabolism

Serine is derived from 3-phospho-D-glycerate, an intermediate of glycolysis, and glycine is derived from serine. Threonine is an essential amino acid, which animals cannot synthesize. In bacteria and plants, threonine is derived from aspartate.
